Faecalibacterium prausnitzii A2-165 (pvilaca/metabolicmodels): Folate Transporter/Exchane
Organism: Faecalibacterium prausnitzii
1 reaction.

Boundary reactions, boundary, both ways: Folate.